A KEGG organism pathway
Organism: Hydrogenovibrio crunogenus (Prokaryotes > Bacteria > other Gammaproteobacteria > Hydrogenovibrio)
The steps and any description are KEGG's general ones. This genome's genes are matched to them by orthology.
Only part of this genome's gene assignments is listed here.

Reaction sequence 1:
1) alpha-D-Glucose => alpha-D-Glucose 6-phosphate. ATP + alpha-D-Glucose <=> ADP + alpha-D-Glucose 6-phosphate (R01786, EC 2.7.1.2). Catalysed by glucokinase: Tcr_0507.
2) alpha-D-Glucose 6-phosphate <=> D-Fructose 6-phosphate (R13199, EC 5.3.1.9). Catalysed by glucose-6-phosphate isomerase: Tcr_0608.
3) D-Fructose 6-phosphate => D-Fructose 1,6-bisphosphate. ATP + D-Fructose 6-phosphate <=> ADP + D-Fructose 1,6-bisphosphate (R00756, EC 2.7.1.11). Catalysed by ATP-dependent phosphofructokinase / diphosphate-dependent phosphofructokinase: Tcr_1583.
4) D-Fructose 1,6-bisphosphate <=> Glycerone phosphate + D-Glyceraldehyde 3-phosphate (R01068, EC 4.1.2.13). Catalysed by fructose-bisphosphate aldolase, class II: Tcr_0248.
5) Glycerone phosphate <=> D-Glyceraldehyde 3-phosphate. D-Glyceraldehyde 3-phosphate <=> Glycerone phosphate (R01015, EC 5.3.1.1). Catalysed by triosephosphate isomerase (TIM): Tcr_0815.
6) D-Glyceraldehyde 3-phosphate <=> 3-Phospho-D-glyceroyl phosphate. D-Glyceraldehyde 3-phosphate + Orthophosphate + NAD+ <=> 3-Phospho-D-glyceroyl phosphate + NADH + H+ (R01061, EC 1.2.1.12). Catalysed by glyceraldehyde 3-phosphate dehydrogenase (phosphorylating): Tcr_0245.
7) 3-Phospho-D-glyceroyl phosphate <=> 3-Phospho-D-glycerate. ATP + 3-Phospho-D-glycerate <=> ADP + 3-Phospho-D-glyceroyl phosphate (R01512, EC 2.7.2.3). Catalysed by phosphoglycerate kinase: Tcr_0246.
8) 3-Phospho-D-glycerate <=> 2-Phospho-D-glycerate. 2-Phospho-D-glycerate <=> 3-Phospho-D-glycerate (R01518, EC 5.4.2.12). Catalysed by 2,3-bisphosphoglycerate-independent phosphoglycerate mutase: Tcr_1956.
9) 2-Phospho-D-glycerate <=> Phosphoenolpyruvate. 2-Phospho-D-glycerate <=> Phosphoenolpyruvate + H2O (R00658, EC 4.2.1.11). Catalysed by enolase 1/2/3: Tcr_1260.
10) Phosphoenolpyruvate => Pyruvate. ATP + Pyruvate <=> ADP + Phosphoenolpyruvate (R00200, EC 2.7.1.40). Catalysed by pyruvate kinase: Tcr_0247.

Reaction sequence 2 (genes listed for only part of it):
1) Acetyl-CoA + Oxaloacetate <=> Citrate. Citrate + CoA <=> Acetyl-CoA + H2O + Oxaloacetate (R00351, EC 2.3.3.1, 2.3.3.5). Catalysed by citrate synthase: Tcr_0350.
2) Citrate => Isocitrate. Citrate <=> cis-Aconitate + H2O (R01325, EC 4.2.1.3). Catalysed by aconitate hydratase 2 / 2-methylisocitrate dehydratase: Tcr_1142. Then: Isocitrate <=> cis-Aconitate + H2O (R01900, EC 4.2.1.3). Catalysed by aconitate hydratase 2 / 2-methylisocitrate dehydratase: Tcr_1142. Alternatively: Citrate <=> Isocitrate (R01324, EC 4.2.1.3). Catalysed by aconitate hydratase 2 / 2-methylisocitrate dehydratase: Tcr_1142.
3) Isocitrate => 2-Oxoglutarate. Isocitrate + NADP+ <=> Oxalosuccinate + NADPH + H+ (R01899, EC 1.1.1.42). Catalysed by isocitrate dehydrogenase: Tcr_1101. Then: Oxalosuccinate <=> 2-Oxoglutarate + CO2 (R00268, EC 1.1.1.42). Catalysed by isocitrate dehydrogenase: Tcr_1101. Alternatively: Isocitrate + NADP+ <=> 2-Oxoglutarate + CO2 + NADPH + H+ (R00267, EC 1.1.1.42). Catalysed by isocitrate dehydrogenase: Tcr_1101.
4) 2-Oxoglutarate + Enzyme N6-(lipoyl)lysine => [Dihydrolipoyllysine-residue succinyltransferase] S-succinyldihydrolipoyllysine. Reaction R00621 then R03316 or R01700.
5) [Dihydrolipoyllysine-residue succinyltransferase] S-succinyldihydrolipoyllysine => Succinyl-CoA + Enzyme N6-(dihydrolipoyl)lysine. Reaction R02570.
6) Enzyme N6-(dihydrolipoyl)lysine => Enzyme N6-(lipoyl)lysine. Enzyme N6-(dihydrolipoyl)lysine + NAD+ <=> Enzyme N6-(lipoyl)lysine + NADH + H+ (R07618, EC 1.8.1.4). Catalysed by dihydrolipoyl dehydrogenase: Tcr_1003, Tcr_1491.
  Alternative to steps 4-5: 2-Oxoglutarate <=> Succinyl-CoA. 2 Reduced ferredoxin + Succinyl-CoA + CO2 + 2 H+ <=> 2 Oxidized ferredoxin + 2-Oxoglutarate + CoA (R01197, EC 1.2.7.11, 1.2.7.3). Catalysed by 2-oxoglutarate/2-oxoacid ferredoxin oxidoreductase subunit alpha: Tcr_1709; 2-oxoglutarate/2-oxoacid ferredoxin oxidoreductase subunit beta: Tcr_1710.
7) Succinyl-CoA <=> Succinate. ATP + Succinate + CoA <=> ADP + Orthophosphate + Succinyl-CoA (R00405, EC 6.2.1.5). Catalysed by succinyl-CoA synthetase alpha subunit: Tcr_1373; succinyl-CoA synthetase beta subunit: Tcr_1374.
8) Succinate <=> Fumarate. Quinone + Succinate <=> Hydroquinone + Fumarate (R02164, EC 1.3.5.1). Catalysed by succinate dehydrogenase flavoprotein subunit: Tcr_2029; succinate dehydrogenase iron-sulfur subunit: Tcr_2028; succinate dehydrogenase cytochrome b subunit: Tcr_2031; succinate dehydrogenase membrane anchor subunit: Tcr_2030.
9) Fumarate <=> (S)-Malate. (S)-Malate <=> Fumarate + H2O (R01082, EC 4.2.1.2). Catalysed by fumarate hydratase, class II: Tcr_1384.
10) (S)-Malate => Oxaloacetate. (S)-Malate + Quinone <=> Oxaloacetate + Hydroquinone (R00361, EC 1.1.5.4). Catalysed by malate dehydrogenase (quinone): Tcr_1873.

Reaction sequence 3:
1) beta-D-Glucose 6-phosphate => D-Glucono-1,5-lactone 6-phosphate. beta-D-Glucose 6-phosphate + NADP+ <=> D-Glucono-1,5-lactone 6-phosphate + NADPH + H+ (R02736, EC 1.1.1.363, 1.1.1.49). Catalysed by glucose-6-phosphate 1-dehydrogenase: Tcr_1214. Alternatively: beta-D-Glucose 6-phosphate + NAD+ <=> D-Glucono-1,5-lactone 6-phosphate + NADH + H+ (R10907, EC 1.1.1.363). Catalysed by glucose-6-phosphate 1-dehydrogenase: Tcr_1214.
2) D-Glucono-1,5-lactone 6-phosphate => 6-Phospho-D-gluconate. D-Glucono-1,5-lactone 6-phosphate + H2O <=> 6-Phospho-D-gluconate (R02035, EC 3.1.1.31). Catalysed by 6-phosphogluconolactonase: Tcr_1213.
3) 6-Phospho-D-gluconate => D-Ribulose 5-phosphate. 6-Phospho-D-gluconate + NADP+ <=> D-Ribulose 5-phosphate + CO2 + NADPH + H+ (R01528, EC 1.1.1.44). Catalysed by 6-phosphogluconate dehydrogenase: Tcr_1215. Alternatively: 6-Phospho-D-gluconate + NAD+ <=> D-Ribulose 5-phosphate + CO2 + NADH + H+ (R10221, EC 1.1.1.343). Catalysed by 6-phosphogluconate dehydrogenase: Tcr_1215.

Reaction sequence 4:
1) 3-Phospho-D-glycerate => 3-Phosphonooxypyruvate. 3-Phospho-D-glycerate + NAD+ <=> 3-Phosphonooxypyruvate + NADH + H+ (R01513, EC 1.1.1.95). Catalysed by D-3-phosphoglycerate dehydrogenase / 2-oxoglutarate reductase: Tcr_0627.
2) 3-Phosphonooxypyruvate => O-Phospho-L-serine. O-Phospho-L-serine + 2-Oxoglutarate <=> 3-Phosphonooxypyruvate + L-Glutamate (R04173, EC 2.6.1.52). Catalysed by phosphoserine aminotransferase: Tcr_1192.
3) O-Phospho-L-serine => L-Serine. O-Phospho-L-serine + H2O <=> L-Serine + Orthophosphate (R00582, EC 3.1.3.3). Catalysed by phosphoserine phosphatase: Tcr_1620.

Reaction sequence 5 (genes listed for only part of it):
1) CO2 + D-Ribulose 1,5-bisphosphate => 3-Phospho-D-glycerate. D-Ribulose 1,5-bisphosphate + CO2 + H2O <=> 2 3-Phospho-D-glycerate (R00024, EC 4.1.1.39). Catalysed by ribulose-bisphosphate carboxylase large chain: Tcr_0424, Tcr_0427, Tcr_0838; ribulose-bisphosphate carboxylase small chain: Tcr_0428, Tcr_0839.
2) 3-Phospho-D-glycerate <=> 3-Phospho-D-glyceroyl phosphate. Reaction R01512 (Tcr_0246), as in step 7 of reaction sequence 1.
3) 3-Phospho-D-glyceroyl phosphate <=> D-Glyceraldehyde 3-phosphate. Reaction R01061 (Tcr_0245), as in step 6 of reaction sequence 1.
4) D-Glyceraldehyde 3-phosphate <=> Glycerone phosphate. Reaction R01015 (Tcr_0815), as in step 5 of reaction sequence 1.
5) D-Glyceraldehyde 3-phosphate + Glycerone phosphate <=> D-Fructose 1,6-bisphosphate. Reaction R01068 (Tcr_0248), as in step 4 of reaction sequence 1.
6) D-Fructose 1,6-bisphosphate => D-Fructose 6-phosphate. D-Fructose 1,6-bisphosphate + H2O <=> D-Fructose 6-phosphate + Orthophosphate (R00762, EC 3.1.3.11). Catalysed by fructose-1,6-bisphosphatase I: Tcr_1495.
7) D-Fructose 6-phosphate + D-Glyceraldehyde 3-phosphate <=> D-Erythrose 4-phosphate + D-Xylulose 5-phosphate (R01067, EC 2.2.1.1). Catalysed by transketolase: Tcr_0244.
8) D-Erythrose 4-phosphate + Glycerone phosphate => Sedoheptulose 1,7-bisphosphate. Sedoheptulose 1,7-bisphosphate <=> Glycerone phosphate + D-Erythrose 4-phosphate (R01829, EC 4.1.2.13). Catalysed by fructose-bisphosphate aldolase, class II: Tcr_0248.
9) From the product of step 7: D-Erythrose 4-phosphate + D-Fructose 6-phosphate <=> Sedoheptulose 7-phosphate + D-Glyceraldehyde 3-phosphate. Reaction R08575.
10) From the product of step 8: Sedoheptulose 1,7-bisphosphate => Sedoheptulose 7-phosphate. Reaction R01845.
11) Sedoheptulose 7-phosphate + D-Glyceraldehyde 3-phosphate <=> D-Ribose 5-phosphate + D-Xylulose 5-phosphate (R01641, EC 2.2.1.1). Catalysed by transketolase: Tcr_0244.
12) D-Ribose 5-phosphate <=> D-Ribulose 5-phosphate (R01056, EC 5.3.1.6). Catalysed by ribose 5-phosphate isomerase A: Tcr_1568.
13) From the product of step 11: D-Xylulose 5-phosphate <=> D-Ribulose 5-phosphate. D-Ribulose 5-phosphate <=> D-Xylulose 5-phosphate (R01529, EC 5.1.3.1). Catalysed by ribulose-phosphate 3-epimerase: Tcr_0264.
14) D-Ribulose 5-phosphate => D-Ribulose 1,5-bisphosphate. ATP + D-Ribulose 5-phosphate <=> ADP + D-Ribulose 1,5-bisphosphate (R01523, EC 2.7.1.19). Catalysed by phosphoribulokinase: Tcr_0013.

Reaction sequence 6 (genes listed for only part of it):
1) Acetyl-CoA <=> Pyruvate. 2 Reduced ferredoxin + Acetyl-CoA + CO2 + 2 H+ <=> 2 Oxidized ferredoxin + Pyruvate + CoA (R01196, EC 1.2.7.11). Catalysed by 2-oxoglutarate/2-oxoacid ferredoxin oxidoreductase subunit alpha: Tcr_1709; 2-oxoglutarate/2-oxoacid ferredoxin oxidoreductase subunit beta: Tcr_1710.
2) Pyruvate => Phosphoenolpyruvate. ATP + Pyruvate + H2O <=> AMP + Phosphoenolpyruvate + Orthophosphate (R00199, EC 2.7.9.2). Catalysed by pyruvate, water dikinase: Tcr_1186.
3) Phosphoenolpyruvate => Oxaloacetate. Orthophosphate + Oxaloacetate <=> H2O + Phosphoenolpyruvate + CO2 (R00345, EC 4.1.1.31). Catalysed by phosphoenolpyruvate carboxylase: Tcr_1521.
4) Oxaloacetate <=> (S)-Malate. Reaction R00342.
5) (S)-Malate <=> Fumarate. Reaction R01082 (Tcr_1384), as in step 9 of reaction sequence 2.
6) Fumarate <=> Succinate. Reaction R02164 (Tcr_2029, Tcr_2028, Tcr_2031, Tcr_2030), as in step 8 of reaction sequence 2.
7) Succinate <=> Succinyl-CoA. Reaction R00405 (Tcr_1373, Tcr_1374), as in step 7 of reaction sequence 2.
8) Succinyl-CoA <=> 2-Oxoglutarate. Reaction R01197 (Tcr_1709, Tcr_1710), as in the alternative to steps 4-5 of reaction sequence 2.
9) 2-Oxoglutarate <=> Isocitrate. Reaction R00267 (Tcr_1101), as in step 3 of reaction sequence 2.
10) Isocitrate => cis-Aconitate. Reaction R01900 (Tcr_1142), as in step 2 of reaction sequence 2.
11) cis-Aconitate => Citrate. Reaction R01325 (Tcr_1142), as in step 2 of reaction sequence 2.
12) Citrate => (3S)-Citryl-CoA. Reaction R01322.
13) (3S)-Citryl-CoA => Oxaloacetate + Acetyl-CoA. Reaction R00354.

Further reactions:
  Acetyl-CoA => Malonyl-CoA. ATP + Acetyl-CoA + HCO3- <=> ADP + Orthophosphate + Malonyl-CoA (R00742, EC 6.4.1.2). Catalysed by acetyl-CoA carboxylase, biotin carboxylase subunit: Tcr_0443; acetyl-CoA carboxylase carboxyl transferase subunit alpha: Tcr_1264; acetyl-CoA carboxylase carboxyl transferase subunit beta: Tcr_0805; acetyl-CoA carboxylase biotin carboxyl carrier protein: Tcr_0444.
  D-Ribulose 1,5-bisphosphate => 2-Phosphoglycolate + 3-Phospho-D-glycerate. D-Ribulose 1,5-bisphosphate + Oxygen <=> 3-Phospho-D-glycerate + 2-Phosphoglycolate (R03140, EC 4.1.1.39). Catalysed by ribulose-bisphosphate carboxylase large chain: Tcr_0424, Tcr_0427, Tcr_0838; ribulose-bisphosphate carboxylase small chain: Tcr_0428, Tcr_0839.
  Glycine => L-Serine. 5,10-Methylenetetrahydrofolate + Glycine + H2O <=> Tetrahydrofolate + L-Serine (R00945, EC 2.1.2.1). Catalysed by glycine hydroxymethyltransferase: Tcr_1402.
  Glycine => Ammonia. Glycine + Tetrahydrofolate + NAD+ <=> 5,10-Methylenetetrahydrofolate + Ammonia + CO2 + NADH + H+ (R01221, EC 1.4.1.27). Catalysed by dihydrolipoyl dehydrogenase: Tcr_1003, Tcr_1491; glycine cleavage system H protein: Tcr_1850.
  Acetate => Acetyl-CoA. ATP + Acetate + CoA <=> AMP + Diphosphate + Acetyl-CoA (R00235, EC 6.2.1.1). Catalysed by acetyl-CoA synthetase: Tcr_1116.
  10-Formyltetrahydrofolate => 5,10-Methenyltetrahydrofolate. 5,10-Methenyltetrahydrofolate + H2O <=> 10-Formyltetrahydrofolate + H+ (R01655, EC 3.5.4.9). Catalysed by methylenetetrahydrofolate dehydrogenase (NADP+) / methenyltetrahydrofolate cyclohydrolase: Tcr_0723, Tcr_1343.
  5,10-Methenyltetrahydrofolate => 5,10-Methylenetetrahydrofolate. 5,10-Methylenetetrahydrofolate + NADP+ <=> 5,10-Methenyltetrahydrofolate + NADPH (R01220, EC 1.5.1.5). Catalysed by methylenetetrahydrofolate dehydrogenase (NADP+) / methenyltetrahydrofolate cyclohydrolase: Tcr_0723, Tcr_1343.
  5,10-Methylenetetrahydrofolate => 5-Methyltetrahydrofolate. 5-Methyltetrahydrofolate + NAD+ <=> 5,10-Methylenetetrahydrofolate + NADH + H+ (R07168, EC 1.5.1.54). Catalysed by methylenetetrahydrofolate reductase (NADH): Tcr_1822.
  Dihydrolipoylprotein => Lipoylprotein. Dihydrolipoylprotein + NAD+ <=> Lipoylprotein + NADH + H+ (R03815, EC 1.8.1.4). Catalysed by dihydrolipoyl dehydrogenase: Tcr_1003, Tcr_1491.
  L-Serine => O-Acetyl-L-serine. L-Serine + Acetyl-CoA <=> O-Acetyl-L-serine + CoA (R00586, EC 2.3.1.30). Catalysed by serine O-acetyltransferase: Tcr_0616.
  D-Ribose 5-phosphate <=> 5-Phospho-alpha-D-ribose 1-diphosphate. ATP + D-Ribose 5-phosphate <=> AMP + 5-Phospho-alpha-D-ribose 1-diphosphate (R01049, EC 2.7.6.1). Catalysed by ribose-phosphate pyrophosphokinase: Tcr_0392.
  (Z)-But-2-ene-1,2,3-tricarboxylate <=> (2S,3R)-3-Hydroxybutane-1,2,3-tricarboxylate. (2S,3R)-3-Hydroxybutane-1,2,3-tricarboxylate <=> (Z)-But-2-ene-1,2,3-tricarboxylate + H2O (R04425, EC 4.2.1.99). Catalysed by aconitate hydratase 2 / 2-methylisocitrate dehydratase: Tcr_1142.
  Pyruvate => Acetyl-CoA. Pyruvate + CoA + NAD+ <=> Acetyl-CoA + CO2 + NADH + H+ (R00209, EC 1.2.1.104). Catalysed by pyruvate dehydrogenase E1 component: Tcr_1001; dihydrolipoyl dehydrogenase: Tcr_1003, Tcr_1491; pyruvate dehydrogenase E2 component (dihydrolipoyllysine-residue acetyltransferase): Tcr_1002.
  2-Oxoglutarate => Succinyl-CoA. 2-Oxoglutarate + CoA + NAD+ <=> Succinyl-CoA + CO2 + NADH + H+ (R08549, EC 1.2.1.105). Catalysed by dihydrolipoyl dehydrogenase: Tcr_1003, Tcr_1491.
  alpha-D-Glucose 6-phosphate <=> beta-D-Fructose 6-phosphate (R02740, EC 5.3.1.9). Catalysed by glucose-6-phosphate isomerase: Tcr_0608.
  L-Serine => Ammonia + Pyruvate. L-Serine <=> Pyruvate + Ammonia (R00220, EC 4.3.1.19). Catalysed by threonine dehydratase: Tcr_1563.
  Links beta-D-Glucose and D-Glucono-1,5-lactone. beta-D-Glucose + NAD+ <=> D-Glucono-1,5-lactone + NADH + H+ (R01520, EC 1.1.1.47). Catalysed by glucose 1-dehydrogenase: Tcr_0569.
  Links beta-D-Glucose and D-Glucono-1,5-lactone. beta-D-Glucose + NADP+ <=> D-Glucono-1,5-lactone + NADPH + H+ (R01521, EC 1.1.1.47). Catalysed by glucose 1-dehydrogenase: Tcr_0569.

This pathway is Carbon metabolism - Hydrogenovibrio crunogenus.
KEGG pathway tcx01200
Class: Pathway map

Modules complete in this genome:
  Serine biosynthesis, glycerate-3P => serine (M00020)
  Citrate cycle, first carbon oxidation, oxaloacetate => 2-oxoglutarate (M00010)
  Citrate cycle, second carbon oxidation, 2-oxoglutarate => oxaloacetate (M00011)
  Glycolysis, core module involving three-carbon compounds (M00002)
  PRPP biosynthesis, ribose-5P => PRPP (M00005)
  Pentose phosphate pathway, oxidative phase, glucose-6P => ribulose-5P (M00006)
  Glycolysis (Embden-Meyerhof pathway), glucose => pyruvate (M00001)
  Citrate cycle (TCA cycle, Krebs cycle) (M00009)
  Pyruvate oxidation, pyruvate => acetyl-CoA (M00307)
